Glycosylphosphatidylinositol(GPI)-anchor biosynthesis in Kluyveromyces lactis (strain ATCC 8585 / CBS 2359 / DSM 70799 / NBRC 1267 / NRRL Y-1140 / WM37)
Subsystem of Path2Models BMID000000140836, a genome-scale metabolic model of Kluyveromyces lactis (strain ATCC 8585 / CBS 2359 / DSM 70799 / NBRC 1267 / NRRL Y-1140 / WM37). It holds 9 reactions and 16 genes.
The model assigns no subsystems; reactions are grouped by the KEGG pathway of their KEGG reaction, so a group may be only a fragment of its pathway. Arrows are two-way because the pipeline did not curate directions.

reaction | equation | compartment | EC | gene rule | PMID
R05916_c | UDP + MNXM9315 <-> UDP-N-acetyl-alpha-D-glucosamine(2-) + a 1-phosphatidyl-1D-myo-inositol | intracellular | 2.4.1.198 | KLLA0E11727g or KLLA0E16105g or KLLA0B01133g or KLLA0E08493g or KLLA0E23475g or KLLA0C09713g | -
MNXR16366_i | H2O + MNXM9315 <-> acetate + MNXM7902 | intracellular | 3.5.1.89 | KLLA0D01430g | -
R05918_c | CoA + MNXM9282 <-> MNXM7902 + palmitoyl-CoA | intracellular | 2.3.-.- | KLLA0F14278g | -
R05919_c | Dolichyl phosphate + MNXM9293 <-> Dolichyl phosphate D-mannose + MNXM9282 | intracellular | - | KLLA0C00759g or KLLA0D09647g | -
R05922_c | Dolichyl phosphate D-mannose + MNXM9301 <-> MNXM7903 + Dolichyl phosphate | intracellular | 2.4.1.- | KLLA0E14719g | -
MNXR60657_i | sn-glycero-3-phosphoethanolamine zwitterion + MNXM7903 <-> MNXM13348 + 1,2-diacyl-sn-glycerol | intracellular | - | KLLA0C10252g or KLLA0C17534g | -
MNXR59964_i | 1,2-diacyl-sn-glycerol + MNXM9300 <-> sn-glycero-3-phosphoethanolamine zwitterion + MNXM9293 | intracellular | 2.7.-.- | KLLA0B07249g | -
MNXR59966_i | sn-glycero-3-phosphoethanolamine zwitterion + MNXM9331 <-> MNXM13363 + 1,2-diacyl-sn-glycerol | intracellular | 2.7.-.- | KLLA0F01705g | -
MNXR36357_i | Dolichyl phosphate + MNXM9266 <-> Dolichyl phosphate D-mannose + MNXM7903 | intracellular | - | KLLA0C06567g | -

Genes: KLLA0E11727g, KLLA0E16105g, KLLA0B01133g, KLLA0E08493g, KLLA0E23475g, KLLA0C09713g, KLLA0C00759g, KLLA0D09647g, KLLA0C10252g, KLLA0C17534g, KLLA0D01430g, KLLA0E14719g, KLLA0B07249g, KLLA0F14278g, KLLA0C06567g, KLLA0F01705g